The Consensus Genome-Scale Metabolic Model of Yeast (hongzhonglu/digital_cell_course): Thiamine metabolism
Organism: Saccharomyces cerevisiae S288C
11 reactions and 7 genes.

1. thiamin diphosphatase, EC 3.1.3.2
   2 H2O + TDP → H+ + 2 phosphate + thiamine  (extracellular)
   Genes: PHO3 [YBR092C]
   Note: MetaNetX ID curated (PR #220)

2. thiamin phosphatase, EC 3.1.3.2
   H2O + TMP → phosphate + thiamine  (extracellular)
   Genes: PHO3 [YBR092C]

3. 4-amino-5-hydroxymethyl-2-methylpyrimidine synthetase
   5'-phosphoribosyl-5-aminoimidazole → 4-amino-5-hydroxymethyl-2-methylpyrimidine + glycolaldehyde + H+ + phosphate  (cytoplasm)
   Genes: THI5 [YFL058W]
   Note: model.S(601,2491) curated (PR #222)

4. hydroxymethylpyrimidine kinase (ATP), EC 2.7.1.49, 2.7.4.7
   4-amino-5-hydroxymethyl-2-methylpyrimidine + ATP → 4-amino-2-methyl-5-phosphomethylpyrimidine + ADP + H+  (cytoplasm)
   Genes: THI20 [YOL055C] or THI21 [YPL258C] or THI22 [YPR121W]

5. phosphomethylpyrimidine kinase, EC 2.7.1.49, 2.7.4.7
   4-amino-2-methyl-5-phosphomethylpyrimidine + ATP → 4-amino-2-methyl-5-diphosphomethylpyrimidine + ADP  (cytoplasm)
   Genes: THI20 [YOL055C] or THI21 [YPL258C] or THI22 [YPR121W]
   Evidence: PMID 10383756

6. thiamine-phosphate diphosphorylase, EC 2.5.1.3, 2.7.1.50
   4-amino-2-methyl-5-diphosphomethylpyrimidine + 4-methyl-5-(2-phosphonooxyethyl)thiazole + H+ → diphosphate + TMP  (cytoplasm)
   Genes: THI6 [YPL214C]

7. thiamine-phosphate kinase
   ATP + TMP → ADP + TDP  (cytoplasm)

8. thiaminase
   H2O + thiamine → 4-amino-5-hydroxymethyl-2-methylpyrimidine + 5-(2-hydroxyethyl)-4-methylthiazole + H+  (cytoplasm)

9. thiazole phosphate synthesis (ribose 5-phosphate)
   H+ + L-cysteine + L-glycine + O-acetyl-L-homoserine + ribose-5-phosphate → 4-methyl-5-(2-phosphonooxyethyl)thiazole + acetate + ammonium + CO2 + gamma-aminobutyrate + 3 H2O + pyruvate  (cytoplasm)

10. thiazole phosphate synthesis (xylulose 5-phosphate)
   D-xylulose 5-phosphate + H+ + L-cysteine + L-glycine + O-acetyl-L-homoserine → 4-methyl-5-(2-phosphonooxyethyl)thiazole + acetate + ammonium + CO2 + gamma-aminobutyrate + 3 H2O + pyruvate  (cytoplasm)

11. farnesyl diphosphatase, EC 3.1.7.6
   farnesyl diphosphate + H2O → diphosphate + farnesol  (cytoplasm)
   Genes: PHO8 [YDR481C]
   Note: New rxns from databases curation (PR #304)

Genes: THI20, THI21, THI22, PHO3, THI6, THI5, PHO8